One subsystem of Th2_Cell_SpecificModel (HelikarLab/COMO), a genome-scale metabolic model of Homo sapiens: 30 reactions and 73 genes.

1. Alcohol Dehydrogenase, Forward Rxn (Ethanol -> Acetaldehyde), EC 1.1.1.1
   Ethanol + NAD+ => Acetaldehyde + H+ + NADH  (cytoplasm)
   Genes: ((ADH1B) and (ADH1C)) or ADHFE1 or ((ADH1B) and (ADH1A)) or ADH4 or ADH6 or PTGR3 or ADH1C or ADH1A or ADH5 or ADH1B or ADH7 or ((ADH1C) and (ADH1A))

2. Aldehyde Dehydrogenase (Acetaldehyde, NAD), EC 1.2.1.3
   Acetaldehyde + H2O + NAD+ => Acetate + 2 H+ + NADH  (cytoplasm)
   Genes: ALDH3A1 or ALDH7A1 or ALDH1A2 or ALDH3A2 or ALDH3B2 or ALDH3B1 or ALDH1A1 or ALDH9A1 or ALDH1A3 or ALDH1B1
   Note: Only acetaldehyde considered for now. See also 1.2.1.4. Wide specificity, including oxidation of D-glucuronolactone to D-glucarate. Formerly EC 1.1.1.70; r0176

3. Acetyl Coenzyme A Synthetase, EC 6.2.1.1
   Acetate + ATP + CoA => Acetyl Coenzyme A + AMP + Diphosphate  (cytoplasm)
   Genes: AACS or ACSS2

4. Aldehyde Dehydrogenase (Acetaldehyde, NADP), EC 1.2.1.4
   Acetaldehyde + H2O + NADP+ => Acetate + 2 H+ + NADPH  (cytoplasm)
   Genes: ALDH9A1 or ALDH3B1 or ALDH3A1 or ALDH1A2 or ALDH3B2 or ALDH3A2 or ALDH1B1
   Note: See also ALDH1 (1.2.1.3); r0177

5. Alcohol Dehydrogenase (Ethanol, NADP), Forward Reaction, EC 1.1.1.2
   Ethanol + NADP+ => Acetaldehyde + H+ + NADPH  (cytoplasm)
   Genes: AKR1A1

6. Aldehyde Dehydrogenase (Acetylaldehyde, NAD), Mitochondrial, EC 1.2.1.3
   Acetaldehyde + H2O + NAD+ => Acetate + 2 H+ + NADH  (mitochondrion)
   Genes: ALDH1B1 or ALDH2

7. Acetyl Coenzyme A Synthetase, EC 6.2.1.1
   Acetate + ATP + CoA => Acetyl Coenzyme A + AMP + Diphosphate  (mitochondrion)
   Genes: ACSS1

8. Catalase A, Peroxisomal (Ethanol), EC 1.11.1.6
   Ethanol + Hydrogen Peroxide => Acetaldehyde + 2 H2O  (peroxisome)
   Genes: CAT

9. Glycerol-3-Phosphate Dehydrogenase (FAD), Mitochondrial, EC 1.1.99.5
   FAD [mitochondrion] + Glycerol 3-Phosphate [cytoplasm] => Dihydroxyacetone Phosphate [cytoplasm] + FADH2 [mitochondrion]
   Genes: GPD2
   Note: replaces old version which contains redundant metabolite (gly3p) NCD split compartmentation NJ

10. Fructose-Bisphosphate Aldolase, EC 4.1.2.13
   D-Fructose 1,6-Bisphosphate <=> Dihydroxyacetone Phosphate + Glyceraldehyde 3-Phosphate  (cytoplasm)
   Genes: ALDOA or ALDOC or ALDOB
   Note: 6765112 - fluorescence of presence in human brain

11. Triose-Phosphate Isomerase, EC 5.3.1.1
   Dihydroxyacetone Phosphate <=> Glyceraldehyde 3-Phosphate  (cytoplasm)
   Genes: TPI1 or TPI1P2
   Note: SMP. 18840520 - expression data; 18456264 - protein purification; 2579079 - genetic, homology; 999837 - biochemical

12. Glyceraldehyde-3-Phosphate Dehydrogenase, EC 1.2.1.12
   Glyceraldehyde 3-Phosphate + NAD+ + Orthophosphate <=> 3-Phospho-D-Glyceroyl Phosphate + H+ + NADH  (cytoplasm)
   Genes: GAPDH or GAPDHS
   Note: SMP. Same reaction as GAPDH, but localied to spermatids.  NOTE:  I think "glyceroyl" in this and many other reactions should be "glycerol".  There are "glyceroyl" compounds, but I don't think that is what is intended here.

13. Acylphosphatase, EC 3.6.1.7
   3-Phospho-D-Glyceroyl Phosphate + H2O => 3-Phospho-D-Glycerate + H+ + Orthophosphate  (cytoplasm)
   Genes: RWDD2A or ACYP2 or ACYP1 or ACYP1
   Note: Reaction from KEGG: an acylphosphate + H2O -> a carboxylate + phosphate

14. Phosphoglycerate Kinase, EC 2.7.2.3
   3-Phospho-D-Glycerate + ATP <=> 3-Phospho-D-Glyceroyl Phosphate + ADP  (cytoplasm)
   Genes: PGK1 or MIA3 or PGK2

15. Diphosphoglyceromutase, EC 5.4.2.1
   3-Phospho-D-Glyceroyl Phosphate <=> 2,3-Bisphosphonato-D-Glycerate + H+  (cytoplasm)
   Genes: BPGM or PGAM1 or PGAM2

16. Diphosphoglycerate Phosphatase, EC 5.4.2.4
   2,3-Bisphosphonato-D-Glycerate + H2O => 3-Phospho-D-Glycerate + Orthophosphate  (cytoplasm)
   Genes: BPGM or PGAM1 or PGAM2
   Note: added EC num; also EC 5.4.2.4 -- NCD

17. Phosphoglycerate Mutase, EC 5.4.2.1
   2-Phospho-D-Glycerate <=> 3-Phospho-D-Glycerate  (cytoplasm)
   Genes: BPGM or PGAM1 or PGAM2

18. Hexokinase (D-Glucose:ATP), EC 2.7.1.1, 2.7.1.2
   ATP + D-Glucose => ADP + D-Glucose 6-Phosphate + H+  (cytoplasm)
   Genes: HK1 or HKDC1 or GCK or HK2 or HK3

19. Glucose-6-Phosphate Isomerase, EC 5.3.1.9
   D-Glucose 6-Phosphate <=> D-Fructose 6-Phosphate  (cytoplasm)
   Genes: GPI

20. Phosphofructokinase, EC 2.7.1.11
   ATP + D-Fructose 6-Phosphate => ADP + D-Fructose 1,6-Bisphosphate + H+  (cytoplasm)
   Genes: PFKP or PFKL or ((PFKP) and (PFKL)) or ((PFKP) and (PFKM)) or PFKM or ((PFKL) and (PFKM))

21. Phosphoglucomutase, EC 5.4.2.2
   D-Glucose 1-Phosphate <=> D-Glucose 6-Phosphate  (cytoplasm)
   Genes: PGM1 or PGM2

22. Enolase, EC 4.2.1.11
   2-Phospho-D-Glycerate <=> H2O + Phosphoenolpyruvate  (cytoplasm)
   Genes: ENO1 or ENO3 or ENO2

23. Pyruvate Kinase, EC 2.7.1.40
   ADP + H+ + Phosphoenolpyruvate => ATP + Pyruvate  (cytoplasm)
   Genes: PKM or PKLR

24. L-Lactate Dehydrogenase, EC 1.1.1.27
   H+ + NADH + Pyruvate <=> (S)-Lactate + NAD+  (cytoplasm)
   Genes: ((LDHB) and (LDHA)) or LDHAL6A or LDHC or LDHA or UEVLD or LDHB or LDHAL6B
   Note: Also see LDL_D

25. Pyruvate Dehydrogenase, EC 1.2.1, 1.2.1.51, 1.2.4.1
   CoA + NAD+ + Pyruvate => Acetyl Coenzyme A + CO2 + NADH  (mitochondrion)
   Genes: ((DLD) and (PDHX)) and ((PDHA2) and (PDHB)) and ((DLAT)) or ((DLD) and (PDHX)) and ((PDHA1) and (PDHB)) and ((DLAT))
   Note: 12372595 - expression; 16436377 - biochemical, tissue-specific

26. Phosphoenolpyruvate Carboxykinase (GTP), EC 4.1.1.32
   GTP + Oxaloacetate => CO2 + GDP + Phosphoenolpyruvate  (mitochondrion)
   Genes: PCK2 or PCK1

27. (S)-Lactate:NAD+ Oxidoreductase, EC 1.1.1.27
   (S)-Lactate + NAD+ <=> H+ + NADH + Pyruvate  (peroxisome)
   Genes: LDHB or LDHA or LDHC

28. Sn-Glycerol-3-Phosphate:NAD+ 2-Oxidoreductase, EC 1.1.1.8
   Glycerol 3-Phosphate + NAD+ <=> Dihydroxyacetone Phosphate + H+ + NADH  (peroxisome)
   Genes: GPD1

29. Hexokinase, EC 2.7.1.1
   D-Glucose + Iinosine-5'-Triphosphate => D-Glucose 6-Phosphate + H+ + Inosine-5'-Diphosphate  (cytoplasm)
   Genes: GCK or HK1 or HK2 or HK3

30. Hexokinase, EC 2.7.1.1
   Deoxyadenosine Triphosphate + D-Glucose => Deoxyadenosine Diphosphate + D-Glucose 6-Phosphate + H+  (cytoplasm)
   Genes: GCK or HK1 or HK2 or HK3

Subsystem: Glycolysis/gluconeogenesis